Pseudomonas_fluorescens_SBW25_SEED_model (auz107/DS_Lab): Naphthalene degradation
Organism: Pseudomonas fluorescens
3 reactions and 2 genes.
The model file names no subsystems; reactions are grouped by the subsystem or pathway that their identifiers have in BiGG, VMH, KEGG or MetaCyc, so a group may be only a fragment of its pathway.

reaction | equation | compartment | EC | gene rule | PMID
rxn04745_c0: salicylate,NADH:oxygen oxidoreductase | 2 H+ + NADH + 4-Hydroxymethylsalicylate + O2 → H2O + CO2 + NAD + 4-Hydroxymethylcatechol | cytosol_0 | 1.14.13.1 | kb|g.392.peg.1845 or kb|g.392.peg.2187 | -
rxn04748_c0: salicylate,NADH:oxygen oxidoreductase | 2 H+ + m-Cresotic acid + NADH + O2 → H2O + CO2 + NAD + 4-Methylcatechol | cytosol_0 | 1.14.13.1 | kb|g.392.peg.1845 or kb|g.392.peg.2187 | -
rxn04724_c0: salicylate,NADH:oxygen oxidoreductase | 2 H+ + NADH + 3-Methylsalicylate + O2 → 3-Methylcatechol + NAD + H2O + CO2 | cytosol_0 | 1.14.13.1 | kb|g.392.peg.1845 or kb|g.392.peg.2187 | -